AGORA2 Staphylococcus aureus 04 02981: Pyruvate metabolism
Organism: Staphylococcus aureus 04 02981
22 reactions and 26 genes.

1. aldehyde dehydrogenase (aminoacetaldehyde, nad[c]) (AACGLYDH), EC 1.2.1.3
   Aminoacetaldehyde + H2O + NAD+ <=> Glycine + 2 H+ + NADH  (cytosol)
   Genes: SA2981_RS10140 or SA2981_RS11135

2. acetoin dehydrogenase (ACTD), EC 1.1.1.5
   (R)-Acetoin + NAD+ => Diacetyl + H+ + NADH  (cytosol)
   Genes: SA2981_RS00625

3. 2-Oxogluterate synthase (AKGS), EC 1.2.4.2, 1.8.1.4, 2.3.1.61
   CO2 + NADH + Succinyl-CoA => 2-Oxoglutarate + CoA + NAD+  (cytosol)
   Genes: SA2981_RS07240 or SA2981_RS07235

4. alcohol dehydrogenase (glycerol) (ALCD19), EC 1.1.1.1
   D-Glyceraldehyde + H+ + NADH <=> Glycerol + NAD+  (cytosol)
   Genes: SA2981_RS00740 or SA2981_RS03100

5. Dihydroxyacetone phosphotransferase (DHAPT), EC 2.7.1.121
   glycerone + Phosphoenolpyruvate => Dihydroxyacetone phosphate + Pyruvate  (cytosol)
   Genes: SA2981_RS03335 or SA2981_RS03335 or SA2981_RS03330 or SA2981_RS03325

6. D-Lactate Dehydrogenase (LDH_D), EC 1.1.1.28
   D-lactate + NAD+ <=> H+ + NADH + Pyruvate  (cytosol)
   Genes: SA2981_RS13295 or SA2981_RS13485

7. pyruvate formate lyase (PFL), EC 2.3.1.54
   CoA + Pyruvate => Acetyl-CoA + Formate  (cytosol)
   Genes: SA2981_RS01130 or SA2981_RS01135

8. acetaldehyde dehydrogenase (acetylating) (ACALD), EC 1.2.1.10
   Acetaldehyde + CoA + NAD+ <=> Acetyl-CoA + H+ + NADH  (cytosol)
   Genes: SA2981_RS00740

9. Acetyl-CoA:carbon-dioxide ligase (ADP-forming) (ACCOACL), EC 6.4.1.2
   Acetyl-CoA + Carboxybiotin-carboxyl-carrier protein => Holocarboxylase (biotin covalent bound to Lys residue of apoC) + Malonyl-CoA  (cytosol)
   Genes: SA2981_RS08750 and SA2981_RS08745

10. phosphotransacetylase (PTAr), EC 2.3.1.8
   Acetyl-CoA + phosphate <=> Acetyl phosphate + CoA  (cytosol)
   Genes: SA2981_RS03005

11. acetate kinase (ACKr), EC 2.7.2.1
   Acetate + ATP <=> Acetyl phosphate + ADP  (cytosol)
   Genes: SA2981_RS08805

12. acylphosphatase (2) (ACYP_2), EC 3.6.1.7
   Acetyl phosphate + H2O => Acetate + H+ + phosphate  (cytosol)
   Genes: SA2981_RS07195

13. pyruvate oxidase (POX), EC 1.2.2.2
   H2O + Pyruvate + Ubiquinone-8 => Acetate + CO2 + Ubiquinol-8  (cytosol)
   Genes: SA2981_RS13380 or SA2981_RS13380

14. pyruvate decarboxylase (PYRDC), EC 4.1.1.1
   H+ + Pyruvate => Acetaldehyde + CO2  (cytosol)
   Genes: SA2981_RS00940

15. Hydroxyacylglutathione Hydrolase (GLYOX), EC 3.1.2.6
   H2O + (R)-S-lactoylglutathionate(1-) => Reduced glutathione + H+ + D-lactate  (cytosol)
   Genes: SA2981_RS07955

16. D-Lactate dehydrogenase irreversible (D_LACD), EC 1.1.2.4, 1.1.2.5
   2 Ferricytochrome c + D-lactate => 2 Ferrocytochrome C + 2 H+ + Pyruvate  (cytosol)
   Genes: SA2981_RS13295 or SA2981_RS13485

17. D-lactate dehydrogenase (LDH_D2), EC 1.1.2.4
   D-lactate + Ubiquinone-8 => Pyruvate + Ubiquinol-8  (cytosol)
   Genes: SA2981_RS13295 or SA2981_RS13485

18. Lactaldehyde Dehydrogenase (LCADi), EC 1.2.1.22
   H2O + (S)-lactaldehyde + NAD+ => 2 H+ + L-lactate + NADH  (cytosol)
   Genes: SA2981_RS00835

19. L-Lactate dehydrogenase, irreversible (L_LACD)
   2 Ferricytochrome c + L-lactate => 2 Ferrocytochrome C + 2 H+ + Pyruvate  (cytosol)
   Genes: SA2981_RS13710 or SA2981_RS01220

20. L-Lactate dehydrogenase (ubiquinone) (L_LACD2), EC 1.1.2.3
   L-lactate + Ubiquinone-8 => Pyruvate + Ubiquinol-8  (cytosol)
   Genes: SA2981_RS13710 or SA2981_RS01220

21. L-Lactate dehydrogenase (menaquinone) (L_LACD3), EC 1.1.2.3
   L-lactate + Menaquinone 8 => Menaquinol 8 + Pyruvate  (cytosol)
   Genes: SA2981_RS01220 or SA2981_RS13710

22. Malic Enzyme (NADP) (ME2), EC 1.1.1.40
   L-malate + NADP+ => CO2 + NADPH + Pyruvate  (cytosol)
   Genes: SA2981_RS08755